UTP and CTP dephosphorylation I in an organism or community that the file does not name
Subsystem of CFT073 (PaulineGHG/aucomana), a genome-scale metabolic model of an organism or community that the file does not name. It holds 5 reactions and 10 genes.

1. CTP synthase
   ATP + L-glutamine + UTP + H2O => 2 H+ + ADP + phosphate + CTP + L-glutamate  (cytosol)
   Genes: c3345

2. CTP diphosphohydrolase
   H2O + CTP => H+ + phosphate + CDP  (cytosol)
   Genes: c3540

3. UTP diphosphohydrolase
   H2O + UTP => H+ + phosphate + UDP  (cytosol)
   Genes: c3540

4. Uridine 5'-monophosphate phosphohydrolase
   UMP + H2O => uridine + phosphate  (cytosol)
   Genes: (c2832) or (c5454) or (c3311) or (c0600) or (c4898 and c4896 and c4895) or (c0750) or (c4898) or (c4895)

5. Cytidine-5'-monophosphate phosphohydrolase
   CMP + H2O => cytidine + phosphate  (cytosol)
   Genes: (c4898) or (c4895) or (c0600) or (c2832) or (c5454) or (c3311) or (c4898 and c4896 and c4895) or (c0750)

Genes: c3345, c3540, c2832, c5454, c3311, c0600, c4898, c4896, c4895, c0750